Metabolic pathways - Staphylococcus aureus subsp. aureus TCH60 (part 3 of 6)
KEGG pathway suq01100
Organism: Staphylococcus aureus subsp. aureus TCH60 (Prokaryotes > Bacteria > Bacilli > Staphylococcus)
Genes are placed on KEGG's reference pathway by orthology. The organism may not use every step.

## Fatty acid biosynthesis, initiation (module M00082, complete in this genome)
(2) Malonyl-CoA <=> Malonyl-[acyl-carrier protein]. Malonyl-CoA + Acyl-carrier protein <=> CoA + Malonyl-[acyl-carrier protein] (R01626, EC 2.3.1.39). Catalysed by [acyl-carrier-protein] S-malonyltransferase: fabD (HMPREF0772_12002).
(3) From the substrate of step 1: Acetyl-CoA <=> Acetyl-[acyl-carrier protein]. Reaction R01624. No gene is listed for this step.
(4) Acetyl-[acyl-carrier protein] + Malonyl-[acyl-carrier protein] <=> Acetoacetyl-[acp]. Reaction R04355 (fabF), as in step 1 of module M00083.
* Alternative to steps 3-4: Acetyl-CoA + Malonyl-[acyl-carrier protein] <=> Acetoacetyl-[acp]. Acetyl-CoA + Malonyl-[acyl-carrier protein] <=> Acetoacetyl-[acp] + CoA + CO2 (R10707, EC 2.3.1.180). Catalysed by 3-oxoacyl-[acyl-carrier-protein] synthase III: HMPREF0772_12262.

## UDP-L-FucNAc biosynthesis, UDP-GlcNAc => UDP-L-FucNAc (module M00923, complete in this genome)
(1) UDP-N-acetyl-alpha-D-glucosamine <=> UDP-2-acetamido-2,6-dideoxy-beta-L-arabino-hexos-4-ulose. UDP-N-acetyl-alpha-D-glucosamine <=> UDP-2-acetamido-2,6-dideoxy-beta-L-arabino-hexos-4-ulose + H2O (R09697, EC 4.2.1.115). Catalysed by UDP-N-acetylglucosamine 4,6-dehydratase: HMPREF0772_10345.
(2) UDP-2-acetamido-2,6-dideoxy-beta-L-arabino-hexos-4-ulose <=> UDP-2-acetamido-2,6-dideoxy-beta-L-lyxo-4-hexulose (R12553, EC 1.1.1.367). Catalysed by UDP-2-acetamido-2,6-beta-L-arabino-hexul-4-ose reductase: HMPREF0772_10344.
(3) UDP-2-acetamido-2,6-dideoxy-beta-L-lyxo-4-hexulose <=> UDP-2-acetamido-2,6-dideoxy-beta-L-talose. UDP-2-acetamido-2,6-dideoxy-beta-L-lyxo-4-hexulose + NADPH + H+ <=> UDP-2-acetamido-2,6-dideoxy-beta-L-talose + NADP+ (R12552, EC 1.1.1.367). Catalysed by UDP-2-acetamido-2,6-beta-L-arabino-hexul-4-ose reductase: HMPREF0772_10344.
(4) UDP-2-acetamido-2,6-dideoxy-beta-L-talose <=> UDP-N-acetyl-beta-L-fucosamine (R10676, EC 5.1.3.28). Catalysed by UDP-N-acetyl-L-fucosamine synthase: HMPREF0772_10343.

## Proline metabolism (module M00972, complete in this genome)
(1) L-Ornithine <=> L-Glutamate 5-semialdehyde. L-Ornithine + 2-Oxoglutarate <=> L-Glutamate 5-semialdehyde + L-Glutamate (R00667, EC 2.6.1.13). Catalysed by ornithine--oxo-acid transaminase: rocD (HMPREF0772_10314), rocD (HMPREF0772_12289).
(2) L-Glutamate 5-semialdehyde <=> (S)-1-Pyrroline-5-carboxylate. L-Glutamate 5-semialdehyde <=> (S)-1-Pyrroline-5-carboxylate + H2O (R03314). Non-enzymatic.
(3) (S)-1-Pyrroline-5-carboxylate <=> L-Proline. L-Proline + NAD+ <=> (S)-1-Pyrroline-5-carboxylate + NADH + H+ (R01248, EC 1.5.1.2). Catalysed by pyrroline-5-carboxylate reductase: proC (HMPREF0772_11638). Alternatively: L-Proline + NADP+ <=> (S)-1-Pyrroline-5-carboxylate + NADPH + H+ (R01251, EC 1.5.1.2). Catalysed by pyrroline-5-carboxylate reductase: proC.
(4) L-Proline <=> (S)-1-Pyrroline-5-carboxylate. L-Proline + Quinone <=> (S)-1-Pyrroline-5-carboxylate + Hydroquinone (R01253, EC 1.5.5.2). Catalysed by proline dehydrogenase: HMPREF0772_11387.

## Thiamine salvage pathway, HMP/HET => TMP (module M00899, complete in this genome)
(1) 5-(2-Hydroxyethyl)-4-methylthiazole <=> 4-Methyl-5-(2-phosphooxyethyl)thiazole. ATP + 5-(2-Hydroxyethyl)-4-methylthiazole <=> ADP + 4-Methyl-5-(2-phosphooxyethyl)thiazole (R04448, EC 2.7.1.50). Catalysed by hydroxyethylthiazole kinase: HMPREF0772_11099.
(2) New starting compound: 4-Amino-5-hydroxymethyl-2-methylpyrimidine <=> 4-Amino-2-methyl-5-(phosphooxymethyl)pyrimidine. ATP + 4-Amino-5-hydroxymethyl-2-methylpyrimidine <=> ADP + 4-Amino-2-methyl-5-(phosphooxymethyl)pyrimidine (R03471, EC 2.7.1.49). Catalysed by hydroxymethylpyrimidine/phosphomethylpyrimidine kinase: thiD (HMPREF0772_11098).
(3) 4-Amino-2-methyl-5-(phosphooxymethyl)pyrimidine <=> 4-Amino-5-hydroxymethyl-2-methylpyrimidine diphosphate. ATP + 4-Amino-2-methyl-5-(phosphooxymethyl)pyrimidine <=> ADP + 4-Amino-5-hydroxymethyl-2-methylpyrimidine diphosphate (R04509, EC 2.7.4.7). Catalysed by hydroxymethylpyrimidine/phosphomethylpyrimidine kinase: thiD.
(4) 4-Amino-5-hydroxymethyl-2-methylpyrimidine diphosphate + 4-Methyl-5-(2-phosphooxyethyl)thiazole <=> Thiamin monophosphate. 4-Amino-5-hydroxymethyl-2-methylpyrimidine diphosphate + 4-Methyl-5-(2-phosphooxyethyl)thiazole <=> Diphosphate + Thiamin monophosphate (R03223, EC 2.5.1.3). Catalysed by thiamine-phosphate pyrophosphorylase: thiE (HMPREF0772_11100).

## C10-C20 isoprenoid biosynthesis, bacteria (module M00364, complete in this genome)
(1) Dimethylallyl diphosphate + Isopentenyl diphosphate <=> Geranyl diphosphate. Dimethylallyl diphosphate + Isopentenyl diphosphate <=> Diphosphate + Geranyl diphosphate (R01658, EC 2.5.1.1). Catalysed by geranylgeranyl diphosphate synthase, type II: HMPREF0772_11619.
(2) Geranyl diphosphate + Isopentenyl diphosphate <=> trans,trans-Farnesyl diphosphate. Geranyl diphosphate + Isopentenyl diphosphate <=> Diphosphate + trans,trans-Farnesyl diphosphate (R02003, EC 2.5.1.10). Catalysed by geranylgeranyl diphosphate synthase, type II: HMPREF0772_11619.
(3) trans,trans-Farnesyl diphosphate + Isopentenyl diphosphate <=> Geranylgeranyl diphosphate. trans,trans-Farnesyl diphosphate + Isopentenyl diphosphate <=> Diphosphate + Geranylgeranyl diphosphate (R02061, EC 2.5.1.29). Catalysed by geranylgeranyl diphosphate synthase, type II: HMPREF0772_11619.

## UDP-Glc biosynthesis, Glc => UDP-Glc (module M00549, complete in this genome)
(1) alpha-D-Glucose <=> alpha-D-Glucose 6-phosphate. Reaction R01786 (HMPREF0772_11594), as in step 1 of module M00001.
(2) alpha-D-Glucose 6-phosphate <=> D-Glucose 1-phosphate. D-Glucose 1-phosphate <=> alpha-D-Glucose 6-phosphate (R00959, EC 5.4.2.2). Catalysed by phosphoglucomutase: HMPREF0772_10700.
(3) D-Glucose 1-phosphate <=> UDP-glucose. UTP + D-Glucose 1-phosphate <=> Diphosphate + UDP-glucose (R00289, EC 2.7.7.9). Catalysed by UTP--glucose-1-phosphate uridylyltransferase: galU (HMPREF0772_10697).

## Betaine biosynthesis, choline => betaine (module M00555, complete in this genome)
(1) Choline <=> Betaine aldehyde. Choline + Acceptor <=> Betaine aldehyde + Reduced acceptor (R01025, EC 1.1.99.1). Catalysed by choline dehydrogenase: betA (HMPREF0772_10579).
(2) Betaine aldehyde <=> Betaine. Betaine aldehyde + NAD+ + H2O <=> Betaine + NADH + 2 H+ (R02565, EC 1.2.1.8). Catalysed by betaine-aldehyde dehydrogenase: betB (HMPREF0772_10578). Alternatively: Betaine aldehyde + NADP+ + H2O <=> Betaine + NADPH + 2 H+ (R02566, EC 1.2.1.8). Catalysed by betaine-aldehyde dehydrogenase: betB.

## Pyruvate oxidation, pyruvate => acetyl-CoA (module M00307, complete in this genome)
(1) Pyruvate + Thiamin diphosphate => 2-(alpha-Hydroxyethyl)thiamine diphosphate. Pyruvate + Thiamin diphosphate <=> 2-(alpha-Hydroxyethyl)thiamine diphosphate + CO2 (R00014, EC 1.2.4.1, 2.2.1.6). Catalysed by pyruvate dehydrogenase E1 component subunit alpha: pdhA (HMPREF0772_12139); pyruvate dehydrogenase E1 component subunit beta: HMPREF0772_12138; acetolactate synthase I/II/III large subunit: alsS, ilvB; acetolactate synthase I/III small subunit: HMPREF0772_11143.
(2) 2-(alpha-Hydroxyethyl)thiamine diphosphate + Enzyme N6-(lipoyl)lysine <=> [Dihydrolipoyllysine-residue acetyltransferase] S-acetyldihydrolipoyllysine + Thiamin diphosphate (R03270, EC 1.2.4.1). Catalysed by pyruvate dehydrogenase E1 component subunit alpha: pdhA; pyruvate dehydrogenase E1 component subunit beta: HMPREF0772_12138.
(3) [Dihydrolipoyllysine-residue acetyltransferase] S-acetyldihydrolipoyllysine => Acetyl-CoA + Enzyme N6-(dihydrolipoyl)lysine. Acetyl-CoA + Enzyme N6-(dihydrolipoyl)lysine <=> CoA + [Dihydrolipoyllysine-residue acetyltransferase] S-acetyldihydrolipoyllysine (R02569, EC 2.3.1.12). Catalysed by pyruvate dehydrogenase E2 component (dihydrolipoyllysine-residue acetyltransferase): HMPREF0772_12137.
* Alternative to steps 1-3: Pyruvate <=> Acetyl-CoA. Pyruvate + CoA + NAD+ <=> Acetyl-CoA + CO2 + NADH + H+ (R00209, EC 1.2.1.104). Catalysed by pyruvate dehydrogenase E1 component subunit alpha: pdhA; pyruvate dehydrogenase E1 component subunit beta: HMPREF0772_12138; dihydrolipoyl dehydrogenase: lpdA; pyruvate dehydrogenase E2 component (dihydrolipoyllysine-residue acetyltransferase): HMPREF0772_12137. Alternatively: 2 Reduced ferredoxin + Acetyl-CoA + CO2 + 2 H+ <=> 2 Oxidized ferredoxin + Pyruvate + CoA (R01196, EC 1.2.7.11). Catalysed by 2-oxoglutarate/2-oxoacid ferredoxin oxidoreductase subunit alpha: HMPREF0772_11939; 2-oxoglutarate/2-oxoacid ferredoxin oxidoreductase subunit beta: HMPREF0772_11938.
(4) Enzyme N6-(dihydrolipoyl)lysine <=> Enzyme N6-(lipoyl)lysine. Reaction R07618 (lpdA), as in step 6 of module M00009.

## Arginine biosynthesis, ornithine => arginine (module M00844, complete in this genome)
(1) Carbamoyl phosphate + L-Ornithine <=> L-Citrulline. Carbamoyl phosphate + L-Ornithine <=> Orthophosphate + L-Citrulline (R01398, EC 2.1.3.3). Catalysed by ornithine carbamoyltransferase: argF (HMPREF0772_10554), argF (HMPREF0772_12065).
(2) L-Citrulline + L-Aspartate <=> N-(L-Arginino)succinate. ATP + L-Citrulline + L-Aspartate <=> AMP + Diphosphate + N-(L-Arginino)succinate (R01954, EC 6.3.4.5). Catalysed by argininosuccinate synthase: argG (HMPREF0772_12285).
(3) N-(L-Arginino)succinate <=> L-Arginine + Fumarate. N-(L-Arginino)succinate <=> Fumarate + L-Arginine (R01086, EC 4.3.2.1). Catalysed by argininosuccinate lyase: argH (HMPREF0772_12286).

## Staphyloferrin A biosynthesis, L-ornithine => staphyloferrin A (module M00876, complete in this genome)
(1) L-Ornithine <=> D-Ornithine (R00672, EC 5.1.1.12). Catalysed by ornithine racemase: HMPREF0772_11013.
(2) D-Ornithine + Citrate <=> N5-Citryl-D-ornithine. D-Ornithine + Citrate + ATP <=> N5-Citryl-D-ornithine + AMP + Diphosphate (R12353, EC 6.3.2.58). Catalysed by D-ornithine---citrate ligase: HMPREF0772_11010.
(3) N5-Citryl-D-ornithine + Citrate <=> Staphyloferrin A. N5-Citryl-D-ornithine + Citrate + ATP <=> Staphyloferrin A + AMP + Diphosphate (R12354, EC 6.3.2.57). Catalysed by staphyloferrin A synthase: HMPREF0772_11012.

## Lipoic acid biosynthesis, animals and bacteria, octanoyl-ACP => dihydrolipoyl-H => dihydrolipoyl-E2 (module M00883, complete in this genome)
(1) Octanoyl-[acp] <=> [Glycine cleavage system H]-N6-octanoyl-L-lysine. Octanoyl-[acp] + Glycine cleavage system H <=> [Glycine cleavage system H]-N6-octanoyl-L-lysine + Acyl-carrier protein (R12428, EC 2.3.1.181). Catalysed by lipoyl(octanoyl) transferase: HMPREF0772_11608.
(2) [Glycine cleavage system H]-N6-octanoyl-L-lysine <=> Dihydrolipoylprotein. [Glycine cleavage system H]-N6-octanoyl-L-lysine + [Fe-S] cluster scaffold protein carrying a [4Fe-4S]2+ cluster + 2 S-Adenosyl-L-methionine + 2 Reduced [2Fe-2S] ferredoxin + 8 H+ <=> Dihydrolipoylprotein + [Fe-S] cluster scaffold protein + 2 Hydrogen sulfide + 4 Fe2+ + 2 L-Methionine + 2 5'-Deoxyadenosine + 2 Oxidized [2Fe-2S] ferredoxin (R12424, EC 2.8.1.8). Catalysed by lipoyl synthase: lipA (HMPREF0772_12322).
(3) Dihydrolipoylprotein <=> Enzyme N6-(dihydrolipoyl)lysine. Dihydrolipoylprotein + Lipoyl-carrier protein E2 <=> Glycine cleavage system H + Enzyme N6-(dihydrolipoyl)lysine (R12432, EC 2.3.1.204). Catalysed by lipoyl-[GcvH]:protein N-lipoyltransferase: HMPREF0772_12599.

## Staphylopine biosynthesis, L-histidine => staphylopine (module M00949, complete in this genome)
(1) L-Histidine <=> D-Histidine (R12313, EC 5.1.1.24). Catalysed by histidine racemase: HMPREF0772_10719.
(2) D-Histidine <=> (2S)-2-Amino-4-{[(1R)-1-carboxy-2-(1H-imidazol-4-yl)ethyl]amino}butanoate. S-Adenosyl-L-methionine + D-Histidine <=> (2S)-2-Amino-4-{[(1R)-1-carboxy-2-(1H-imidazol-4-yl)ethyl]amino}butanoate + 5'-Methylthioadenosine (R12341, EC 2.5.1.152). Catalysed by histidine 2-aminobutanoyltransferase: HMPREF0772_10720.
(3) (2S)-2-Amino-4-{[(1R)-1-carboxy-2-(1H-imidazol-4-yl)ethyl]amino}butanoate <=> Staphylopine. Staphylopine + NADP+ + H2O <=> (2S)-2-Amino-4-{[(1R)-1-carboxy-2-(1H-imidazol-4-yl)ethyl]amino}butanoate + Pyruvate + NADPH + H+ (R12237, EC 1.5.1.52). Catalysed by staphylopine/pseudopaline/yersinopine dehydrogenase: HMPREF0772_10721.

## Cysteine biosynthesis, serine => cysteine (module M00021, complete in this genome)
(1) L-Serine <=> O-Acetyl-L-serine. L-Serine + Acetyl-CoA <=> O-Acetyl-L-serine + CoA (R00586, EC 2.3.1.30). Catalysed by serine O-acetyltransferase: cysE (HMPREF0772_12661).
(2) O-Acetyl-L-serine + Hydrogen sulfide <=> L-Cysteine. O-Acetyl-L-serine + Hydrogen sulfide <=> L-Cysteine + Acetate (R00897, EC 2.5.1.47). Catalysed by cysteine synthase: cysK (HMPREF0772_10005).

## Phosphate acetyltransferase-acetate kinase pathway, acetyl-CoA => acetate (module M00579, complete in this genome)
(1) Acetyl-CoA <=> Acetyl phosphate. Acetyl-CoA + Orthophosphate <=> CoA + Acetyl phosphate (R00230, EC 2.3.1.8). Catalysed by phosphate acetyltransferase: pta (HMPREF0772_12600).
(2) Acetyl phosphate <=> Acetate. ATP + Acetate <=> ADP + Acetyl phosphate (R00315, EC 2.7.2.1). Catalysed by acetate kinase: ackA (HMPREF0772_11441).

## UDP-ManNAcA biosynthesis, UDP-GlcNAc => UDP-ManNAcA (module M01014, complete in this genome)
(1) UDP-N-acetyl-alpha-D-glucosamine <=> UDP-N-acetyl-D-mannosamine (R00420, EC 5.1.3.14). Catalysed by UDP-N-acetylglucosamine 2-epimerase (non-hydrolysing): HMPREF0772_10334, HMPREF0772_11080.
(2) UDP-N-acetyl-D-mannosamine <=> UDP-N-acetyl-D-mannosaminouronate. UDP-N-acetyl-D-mannosamine + 2 NAD+ + H2O <=> UDP-N-acetyl-D-mannosaminouronate + 2 NADH + 2 H+ (R03317, EC 1.1.1.336). Catalysed by UDP-N-acetyl-D-mannosaminuronic acid dehydrogenase: HMPREF0772_10335.

## Histidine biosynthesis, PRPP => histidine (module M00026, partly present)
(1) 5-Phospho-alpha-D-ribose 1-diphosphate <=> 1-(5-Phospho-D-ribosyl)-ATP. 1-(5-Phospho-D-ribosyl)-ATP + Diphosphate <=> ATP + 5-Phospho-alpha-D-ribose 1-diphosphate (R01071, EC 2.4.2.17). Catalysed by ATP phosphoribosyltransferase: hisG (HMPREF0772_10507).
(2) 1-(5-Phospho-D-ribosyl)-ATP <=> Phosphoribosyl-AMP. 1-(5-Phospho-D-ribosyl)-ATP + H2O <=> Phosphoribosyl-AMP + Diphosphate (R04035, EC 3.6.1.31). Catalysed by phosphoribosyl-AMP cyclohydrolase / phosphoribosyl-ATP pyrophosphohydrolase: hisE (HMPREF0772_10514).
(3) Phosphoribosyl-AMP <=> 5-(5-Phospho-D-ribosylaminoformimino)-1-(5-phosphoribosyl)-imidazole-4-carboxamide. Phosphoribosyl-AMP + H2O <=> 5-(5-Phospho-D-ribosylaminoformimino)-1-(5-phosphoribosyl)-imidazole-4-carboxamide (R04037, EC 3.5.4.19). Catalysed by phosphoribosyl-AMP cyclohydrolase / phosphoribosyl-ATP pyrophosphohydrolase: hisE.
(4) 5-(5-Phospho-D-ribosylaminoformimino)-1-(5-phosphoribosyl)-imidazole-4-carboxamide <=> N-(5'-Phospho-D-1'-ribulosylformimino)-5-amino-1-(5''-phospho-D-ribosyl)-4-imidazolecarboxamide (R04640, EC 5.3.1.16). Catalysed by phosphoribosylformimino-5-aminoimidazole carboxamide ribotide isomerase: hisA (HMPREF0772_10512).
(5) N-(5'-Phospho-D-1'-ribulosylformimino)-5-amino-1-(5''-phospho-D-ribosyl)-4-imidazolecarboxamide <=> D-erythro-1-(Imidazol-4-yl)glycerol 3-phosphate. N-(5'-Phospho-D-1'-ribulosylformimino)-5-amino-1-(5''-phospho-D-ribosyl)-4-imidazolecarboxamide + L-Glutamine <=> D-erythro-1-(Imidazol-4-yl)glycerol 3-phosphate + 1-(5'-Phosphoribosyl)-5-amino-4-imidazolecarboxamide + L-Glutamate (R04558, EC 4.3.2.10). Catalysed by imidazole glycerol-phosphate synthase subunit HisF: hisF (HMPREF0772_10513); imidazole glycerol-phosphate synthase subunit HisH: hisH (HMPREF0772_10511).
(6) D-erythro-1-(Imidazol-4-yl)glycerol 3-phosphate <=> 3-(Imidazol-4-yl)-2-oxopropyl phosphate. D-erythro-1-(Imidazol-4-yl)glycerol 3-phosphate <=> 3-(Imidazol-4-yl)-2-oxopropyl phosphate + H2O (R03457, EC 4.2.1.19). Catalysed by imidazoleglycerol-phosphate dehydratase: hisB (HMPREF0772_10510).
(7) 3-(Imidazol-4-yl)-2-oxopropyl phosphate <=> L-Histidinol phosphate. L-Histidinol phosphate + 2-Oxoglutarate <=> 3-(Imidazol-4-yl)-2-oxopropyl phosphate + L-Glutamate (R03243, EC 2.6.1.9). Catalysed by histidinol-phosphate aminotransferase: HMPREF0772_10509, hisC (HMPREF0772_12463).
(8) L-Histidinol phosphate <=> L-Histidinol. Reaction R03013. No gene is listed for this step.
(9) L-Histidinol <=> L-Histidinal. L-Histidinol + NAD+ <=> L-Histidinal + NADH + H+ (R03012, EC 1.1.1.23). Catalysed by histidinol dehydrogenase: hisD (HMPREF0772_10508).
(10) L-Histidinal <=> L-Histidine. L-Histidinal + H2O + NAD+ <=> L-Histidine + NADH + H+ (R01163, EC 1.1.1.23). Catalysed by histidinol dehydrogenase: hisD.

## Heme biosynthesis, plants and bacteria, glutamate => heme (module M00121, partly present)
(1) L-Glutamate <=> L-Glutamyl-tRNA(Glu). tRNA(Glu) + L-Glutamate + ATP <=> L-Glutamyl-tRNA(Glu) + Diphosphate + AMP (R05578, EC 6.1.1.24). Catalysed by nondiscriminating glutamyl-tRNA synthetase: gltX (HMPREF0772_12663).
(2) L-Glutamyl-tRNA(Glu) <=> (S)-4-Amino-5-oxopentanoate. Reaction R04109 (hemA), as in step 1 of module M00926.
(3) (S)-4-Amino-5-oxopentanoate <=> 5-Aminolevulinate. Reaction R02272 (hemL), as in step 2 of module M00926.
(4) 5-Aminolevulinate <=> Porphobilinogen. Reaction R00036 (hemB), as in step 3 of module M00926.
(5) Porphobilinogen <=> Hydroxymethylbilane. Reaction R00084 (hemC), as in step 4 of module M00926.
(6) Hydroxymethylbilane <=> Uroporphyrinogen III. Reaction R03165 (hemD), as in step 5 of module M00926.
(7) Uroporphyrinogen III <=> Coproporphyrinogen III. Reaction R03197 (hemE), as in step 6 of module M00926.
(8) Coproporphyrinogen III <=> Protoporphyrinogen IX. Reaction R03220 or R06895. No gene is listed for this step.
(9) Protoporphyrinogen IX <=> Protoporphyrin. Protoporphyrinogen IX + 3 Oxygen <=> Protoporphyrin + 3 Hydrogen peroxide (R03222, EC 1.3.3.4). Catalysed by protoporphyrinogen/coproporphyrinogen III oxidase: hemG.
(10) Protoporphyrin <=> Heme. Protoporphyrin + Fe2+ <=> Heme + 2 H+ (R00310, EC 4.98.1.1). Catalysed by protoporphyrin/coproporphyrin ferrochelatase: hemH.

## Lysine biosynthesis, acetyl-DAP pathway, aspartate => lysine (module M00525, partly present)
(1) L-Aspartate <=> 4-Phospho-L-aspartate. Reaction R00480 (HMPREF0772_11816, HMPREF0772_11881), as in step 1 of module M00017.
(2) 4-Phospho-L-aspartate <=> L-Aspartate 4-semialdehyde. Reaction R02291 (asd), as in step 2 of module M00017.
(3) L-Aspartate 4-semialdehyde <=> (2S,4S)-4-Hydroxy-2,3,4,5-tetrahydrodipicolinate. L-Aspartate 4-semialdehyde + Pyruvate <=> (2S,4S)-4-Hydroxy-2,3,4,5-tetrahydrodipicolinate + H2O (R10147, EC 4.3.3.7). Catalysed by 4-hydroxy-tetrahydrodipicolinate synthase: dapA (HMPREF0772_11814).
(4) (2S,4S)-4-Hydroxy-2,3,4,5-tetrahydrodipicolinate <=> 2,3,4,5-Tetrahydrodipicolinate. 2,3,4,5-Tetrahydrodipicolinate + NAD+ + H2O <=> (2S,4S)-4-Hydroxy-2,3,4,5-tetrahydrodipicolinate + NADH + H+ (R04198, EC 1.17.1.8). Catalysed by 4-hydroxy-tetrahydrodipicolinate reductase: dapB (HMPREF0772_11813). Alternatively: 2,3,4,5-Tetrahydrodipicolinate + NADP+ + H2O <=> (2S,4S)-4-Hydroxy-2,3,4,5-tetrahydrodipicolinate + NADPH + H+ (R04199, EC 1.17.1.8). Catalysed by 4-hydroxy-tetrahydrodipicolinate reductase: dapB.
(5) 2,3,4,5-Tetrahydrodipicolinate <=> N-Acetyl-L-2-amino-6-oxopimelate. 2,3,4,5-Tetrahydrodipicolinate + Acetyl-CoA + H2O <=> N-Acetyl-L-2-amino-6-oxopimelate + CoA (R04364, EC 2.3.1.89). Catalysed by tetrahydrodipicolinate N-acetyltransferase: dapD (HMPREF0772_11812).
(6) N-Acetyl-L-2-amino-6-oxopimelate <=> N6-Acetyl-LL-2,6-diaminoheptanedioate. N6-Acetyl-LL-2,6-diaminoheptanedioate + 2-Oxoglutarate <=> N-Acetyl-L-2-amino-6-oxopimelate + L-Glutamate (R04467, EC 2.6.1.-). Catalysed by aminotransferase: HMPREF0772_12184.
(7) N6-Acetyl-LL-2,6-diaminoheptanedioate <=> LL-2,6-Diaminoheptanedioate. Reaction R02733. No gene is listed for this step.
(8) LL-2,6-Diaminoheptanedioate <=> meso-2,6-Diaminoheptanedioate. Reaction R02735. No gene is listed for this step.
(9) meso-2,6-Diaminoheptanedioate <=> L-Lysine. meso-2,6-Diaminoheptanedioate <=> L-Lysine + CO2 (R00451, EC 4.1.1.20). Catalysed by diaminopimelate decarboxylase: lysA (HMPREF0772_11809).

## Pimeloyl-ACP biosynthesis, BioC-BioH pathway, malonyl-ACP => pimeloyl-ACP (module M00572, partly present)
(1) Malonyl-[acyl-carrier protein] <=> Malonyl-[acp] methyl ester. Reaction R09543. No gene is listed for this step.
(2) Malonyl-[acp] methyl ester <=> 3-Ketoglutaryl-[acp] methyl ester. Malonyl-[acp] methyl ester + Malonyl-[acyl-carrier protein] <=> 3-Ketoglutaryl-[acp] methyl ester + CO2 + Acyl-carrier protein (R10115, EC 2.3.1.179). Catalysed by 3-oxoacyl-[acyl-carrier-protein] synthase II: fabF.
(3) 3-Ketoglutaryl-[acp] methyl ester <=> 3-Hydroxyglutaryl-[acp] methyl ester. 3-Ketoglutaryl-[acp] methyl ester + NADPH + H+ <=> 3-Hydroxyglutaryl-[acp] methyl ester + NADP+ (R10116, EC 1.1.1.100). Catalysed by 3-oxoacyl-[acyl-carrier protein] reductase: HMPREF0772_11948, fabG.
(4) 3-Hydroxyglutaryl-[acp] methyl ester <=> Enoylglutaryl-[acp] methyl ester. 3-Hydroxyglutaryl-[acp] methyl ester <=> Enoylglutaryl-[acp] methyl ester + H2O (R10117, EC 4.2.1.59). Catalysed by 3-hydroxyacyl-[acyl-carrier-protein] dehydratase: fabZ.
(5) Enoylglutaryl-[acp] methyl ester <=> Glutaryl-[acp] methyl ester. Enoylglutaryl-[acp] methyl ester + NADPH + H+ <=> Glutaryl-[acp] methyl ester + NADP+ (R10118, EC 1.3.1.10). Catalysed by enoyl-[acyl-carrier protein] reductase I: fabI.
(6) Glutaryl-[acp] methyl ester <=> 3-Ketopimeloyl-[acp] methyl ester. Glutaryl-[acp] methyl ester + Malonyl-[acyl-carrier protein] <=> 3-Ketopimeloyl-[acp] methyl ester + CO2 + Acyl-carrier protein (R10119, EC 2.3.1.179). Catalysed by 3-oxoacyl-[acyl-carrier-protein] synthase II: fabF.
(7) 3-Ketopimeloyl-[acp] methyl ester <=> 3-Hydroxypimeloyl-[acp] methyl ester. 3-Ketopimeloyl-[acp] methyl ester + NADPH + H+ <=> 3-Hydroxypimeloyl-[acp] methyl ester + NADP+ (R10120, EC 1.1.1.100). Catalysed by 3-oxoacyl-[acyl-carrier protein] reductase: HMPREF0772_11948, fabG.
(8) 3-Hydroxypimeloyl-[acp] methyl ester <=> Enoylpimeloyl-[acp] methyl ester. 3-Hydroxypimeloyl-[acp] methyl ester <=> Enoylpimeloyl-[acp] methyl ester + H2O (R10121, EC 4.2.1.59). Catalysed by 3-hydroxyacyl-[acyl-carrier-protein] dehydratase: fabZ.
(9) Enoylpimeloyl-[acp] methyl ester <=> Pimeloyl-[acyl-carrier protein] methyl ester. Enoylpimeloyl-[acp] methyl ester + NADPH + H+ <=> Pimeloyl-[acyl-carrier protein] methyl ester + NADP+ (R10122, EC 1.3.1.10). Catalysed by enoyl-[acyl-carrier protein] reductase I: fabI.
(10) Pimeloyl-[acyl-carrier protein] methyl ester <=> Pimeloyl-[acyl-carrier protein]. Reaction R09725. No gene is listed for this step.

## Siroheme biosynthesis, glutamyl-tRNA => siroheme (module M00846, partly present)
(1) L-Glutamyl-tRNA(Glu) <=> (S)-4-Amino-5-oxopentanoate. Reaction R04109 (hemA), as in step 1 of module M00926.
(2) (S)-4-Amino-5-oxopentanoate <=> 5-Aminolevulinate. Reaction R02272 (hemL), as in step 2 of module M00926.
(3) 5-Aminolevulinate <=> Porphobilinogen. Reaction R00036 (hemB), as in step 3 of module M00926.
(4) Porphobilinogen <=> Hydroxymethylbilane. Reaction R00084 (hemC), as in step 4 of module M00926.
(5) Hydroxymethylbilane <=> Uroporphyrinogen III. Reaction R03165 (hemD), as in step 5 of module M00926.
(6) Uroporphyrinogen III <=> Precorrin 2. 2 S-Adenosyl-L-methionine + Uroporphyrinogen III <=> 2 S-Adenosyl-L-homocysteine + Precorrin 2 (R03194, EC 2.1.1.107). Catalysed by uroporphyrin-III C-methyltransferase: cobA (HMPREF0772_10789).
(7) Precorrin 2 <=> Sirohydrochlorin. Precorrin 2 + NAD+ <=> Sirohydrochlorin + NADH + H+ (R03947, EC 1.3.1.76). Catalysed by precorrin-2 dehydrogenase: HMPREF0772_10571.
(8) Sirohydrochlorin <=> Siroheme. Reaction R02864. No gene is listed for this step.

## De novo pyrimidine biosynthesis, glutamine (+ PRPP) => UMP (module M00051, partly present)
(1) L-Glutamine <=> Carbamoyl phosphate. 2 ATP + L-Glutamine + HCO3- + H2O <=> 2 ADP + Orthophosphate + L-Glutamate + Carbamoyl phosphate (R00575, EC 6.3.5.5). Catalysed by carbamoyl-phosphate synthase large subunit: carB (HMPREF0772_12029); carbamoyl-phosphate synthase small subunit: carA (HMPREF0772_12030).
(2) Carbamoyl phosphate <=> N-Carbamoyl-L-aspartate. Carbamoyl phosphate + L-Aspartate <=> Orthophosphate + N-Carbamoyl-L-aspartate (R01397, EC 2.1.3.2). Catalysed by aspartate carbamoyltransferase catalytic subunit: pyrB (HMPREF0772_12032).
(3) N-Carbamoyl-L-aspartate <=> (S)-Dihydroorotate. (S)-Dihydroorotate + H2O <=> N-Carbamoyl-L-aspartate (R01993, EC 3.5.2.3). Catalysed by dihydroorotase: pyrC (HMPREF0772_12031).
(4) (S)-Dihydroorotate <=> Orotate. (S)-Dihydroorotate + Fumarate <=> Orotate + Succinate (R01867, EC 1.3.98.1). Catalysed by dihydroorotate dehydrogenase (fumarate): pyrD (HMPREF0772_10602).
(5) Orotate + 5-Phospho-alpha-D-ribose 1-diphosphate <=> Orotidine 5'-phosphate. Orotidine 5'-phosphate + Diphosphate <=> Orotate + 5-Phospho-alpha-D-ribose 1-diphosphate (R01870, EC 2.4.2.10). Catalysed by orotate phosphoribosyltransferase: pyrE (HMPREF0772_12027).
(6) Orotidine 5'-phosphate <=> UMP. Orotidine 5'-phosphate <=> UMP + CO2 (R00965, EC 4.1.1.23). Catalysed by orotidine-5'-phosphate decarboxylase: pyrF (HMPREF0772_12028).

## C5 isoprenoid biosynthesis, mevalonate pathway (module M00095, partly present)
(1) Acetyl-CoA <=> Acetoacetyl-CoA. 2 Acetyl-CoA <=> CoA + Acetoacetyl-CoA (R00238, EC 2.3.1.16, 2.3.1.9). Catalysed by acetyl-CoA C-acetyltransferase: HMPREF0772_10140, HMPREF0772_12613; acetyl-CoA acyltransferase: HMPREF0772_10274.
(2) Acetoacetyl-CoA + Acetyl-CoA <=> (S)-3-Hydroxy-3-methylglutaryl-CoA. (S)-3-Hydroxy-3-methylglutaryl-CoA + CoA <=> Acetyl-CoA + H2O + Acetoacetyl-CoA (R01978, EC 2.3.3.10). Catalysed by hydroxymethylglutaryl-CoA synthase: HMPREF0772_10645.
(3) (S)-3-Hydroxy-3-methylglutaryl-CoA <=> (R)-Mevalonate. Reaction R02082. No gene is listed for this step.
(4) (R)-Mevalonate <=> (R)-5-Phosphomevalonate. ATP + (R)-Mevalonate <=> ADP + (R)-5-Phosphomevalonate (R02245, EC 2.7.1.36). Catalysed by mevalonate kinase: mvk (HMPREF0772_12598).
(5) (R)-5-Phosphomevalonate <=> (R)-5-Diphosphomevalonate. ATP + (R)-5-Phosphomevalonate <=> ADP + (R)-5-Diphosphomevalonate (R03245, EC 2.7.4.2). Catalysed by phosphomevalonate kinase: HMPREF0772_12596.
(6) (R)-5-Diphosphomevalonate <=> Isopentenyl diphosphate. ATP + (R)-5-Diphosphomevalonate <=> ADP + Orthophosphate + Isopentenyl diphosphate + CO2 (R01121, EC 4.1.1.33). Catalysed by diphosphomevalonate decarboxylase: mvaD (HMPREF0772_12597).
(7) Isopentenyl diphosphate <=> Dimethylallyl diphosphate (R01123, EC 5.3.3.2). Catalysed by isopentenyl-diphosphate Delta-isomerase: fni (HMPREF0772_10848).

## Cysteine biosynthesis, methionine => cysteine (module M00609, partly present)
(1) L-Methionine <=> S-Adenosyl-L-methionine. Orthophosphate + Diphosphate + S-Adenosyl-L-methionine <=> ATP + L-Methionine + H2O (R00177, EC 2.5.1.6). Catalysed by S-adenosylmethionine synthetase: metK (HMPREF0772_11366).
(2) S-Adenosyl-L-methionine <=> S-Adenosyl-L-homocysteine. Reaction R10404. No gene is listed for this step.
(3) S-Adenosyl-L-homocysteine <=> S-Ribosyl-L-homocysteine. S-Adenosyl-L-homocysteine + H2O <=> S-Ribosyl-L-homocysteine + Adenine (R00194, EC 3.2.2.9). Catalysed by adenosylhomocysteine nucleosidase: mtnN (HMPREF0772_11542).
(4) S-Ribosyl-L-homocysteine <=> L-Homocysteine. S-Ribosyl-L-homocysteine <=> (S)-4,5-Dihydroxypentane-2,3-dione + L-Homocysteine (R01291, EC 4.4.1.21). Catalysed by S-ribosylhomocysteine lyase: luxS (HMPREF0772_11056).
(5) L-Homocysteine <=> L-Cystathionine. O-Acetyl-L-serine + L-Homocysteine <=> L-Cystathionine + Acetate (R10305, EC 2.5.1.134). Catalysed by cystathionine beta-synthase (O-acetyl-L-serine): HMPREF0772_10063.
(6) L-Cystathionine <=> L-Cysteine. L-Cystathionine + H2O <=> L-Cysteine + Ammonia + 2-Oxobutanoate (R01001, EC 4.4.1.1). Catalysed by cystathionine gamma-lyase / homocysteine desulfhydrase: HMPREF0772_10062.

## Ornithine biosynthesis, glutamate => ornithine (module M00028, partly present)
(1) L-Glutamate <=> N-Acetyl-L-glutamate. Acetyl-CoA + L-Glutamate <=> CoA + N-Acetyl-L-glutamate (R00259, EC 2.3.1.1). Catalysed by glutamate N-acetyltransferase / amino-acid N-acetyltransferase: argJ (HMPREF0772_10316).
(2) N-Acetyl-L-glutamate <=> N-Acetyl-L-glutamate 5-phosphate. ATP + N-Acetyl-L-glutamate <=> ADP + N-Acetyl-L-glutamate 5-phosphate (R02649, EC 2.7.2.8). Catalysed by acetylglutamate kinase: argB (HMPREF0772_10317).
(3) N-Acetyl-L-glutamate 5-phosphate <=> N-Acetyl-L-glutamate 5-semialdehyde. N-Acetyl-L-glutamate 5-semialdehyde + Orthophosphate + NADP+ <=> N-Acetyl-L-glutamate 5-phosphate + NADPH + H+ (R03443, EC 1.2.1.38). Catalysed by N-acetyl-gamma-glutamyl-phosphate reductase: argC (HMPREF0772_10315).
(4) N-Acetyl-L-glutamate 5-semialdehyde <=> N-Acetylornithine. Reaction R02283. No gene is listed for this step.
(5) N-Acetylornithine <=> L-Ornithine. N-Acetylornithine + L-Glutamate <=> L-Ornithine + N-Acetyl-L-glutamate (R02282, EC 2.3.1.35). Catalysed by glutamate N-acetyltransferase / amino-acid N-acetyltransferase: argJ.

## Phenylalanine biosynthesis, chorismate => phenylpyruvate => phenylalanine (module M00024, partly present)
(1) Chorismate <=> Prephenate (R01715, EC 5.4.99.5). Catalysed by chorismate mutase: HMPREF0772_11499; 3-deoxy-7-phosphoheptulonate synthase / chorismate mutase: aroF.
(2) Prephenate <=> Phenylpyruvate. Prephenate <=> Phenylpyruvate + H2O + CO2 (R01373, EC 4.2.1.51). Catalysed by prephenate dehydratase: HMPREF0772_11226.
(3) Phenylpyruvate <=> L-Phenylalanine. L-Phenylalanine + 2-Oxoglutarate <=> Phenylpyruvate + L-Glutamate (R00694, EC 2.6.1.9). Catalysed by histidinol-phosphate aminotransferase: HMPREF0772_10509, hisC.

## Tyrosine biosynthesis, chorismate => HPP => tyrosine (module M00025, partly present)
(1) Chorismate <=> Prephenate. Reaction R01715 (HMPREF0772_11499, aroF), as in step 1 of module M00024.
(2) Prephenate <=> 3-(4-Hydroxyphenyl)pyruvate. Prephenate + NAD+ <=> 3-(4-Hydroxyphenyl)pyruvate + CO2 + NADH + H+ (R01728, EC 1.3.1.12). Catalysed by prephenate dehydrogenase: HMPREF0772_11842.
(3) 3-(4-Hydroxyphenyl)pyruvate <=> L-Tyrosine. L-Tyrosine + 2-Oxoglutarate <=> 3-(4-Hydroxyphenyl)pyruvate + L-Glutamate (R00734, EC 2.6.1.9). Catalysed by histidinol-phosphate aminotransferase: HMPREF0772_10509, hisC.

## Isoleucine biosynthesis, pyruvate => 2-oxobutanoate (module M00535, partly present)
(1) Pyruvate <=> (R)-2-Methylmalate. Reaction R07399. No gene is listed for this step.
(2) (R)-2-Methylmalate <=> 2-Methylmaleate. (R)-2-Methylmalate <=> 2-Methylmaleate + H2O (R03896, EC 4.2.1.35). Catalysed by 3-isopropylmalate/(R)-2-methylmalate dehydratase large subunit: leuC; 3-isopropylmalate/(R)-2-methylmalate dehydratase small subunit: leuD.
(3) 2-Methylmaleate <=> D-erythro-3-Methylmalate. 2-Methylmaleate + H2O <=> D-erythro-3-Methylmalate (R03898, EC 4.2.1.35). Catalysed by 3-isopropylmalate/(R)-2-methylmalate dehydratase large subunit: leuC; 3-isopropylmalate/(R)-2-methylmalate dehydratase small subunit: leuD.
(4) D-erythro-3-Methylmalate <=> 2-Oxobutanoate. 2-Oxobutanoate + CO2 + NADH + H+ <=> D-erythro-3-Methylmalate + NAD+ (R00994, EC 1.1.1.85). Catalysed by 3-isopropylmalate dehydrogenase: leuB.

## Assimilatory nitrate reduction, nitrate => ammonia (module M00531, partly present)
(1) Nitrate <=> Nitrite. Nitrite + Acceptor + H2O <=> Nitrate + Reduced acceptor (R00798, EC 1.7.99.-). Catalysed by nitrate reductase / nitrite oxidoreductase, alpha subunit: HMPREF0772_10790; nitrate reductase / nitrite oxidoreductase, beta subunit: narH (HMPREF0772_10791); nitrate reductase gamma subunit: narI (HMPREF0772_10793).
(2) Nitrite <=> Ammonia. Ammonia + 3 NAD+ + 2 H2O <=> Nitrite + 3 NADH + 3 H+ (R00787, EC 1.7.1.4). Catalysed by nitrite reductase [NAD(P)H] small subunit: nirD (HMPREF0772_10788); nitrite reductase [NAD(P)H] large subunit: nirB (HMPREF0772_10787). Alternatively: Ammonia + 3 NADP+ + 2 H2O <=> Nitrite + 3 NADPH + 3 H+ (R00789, EC 1.7.1.4). Catalysed by nitrite reductase [NAD(P)H] small subunit: nirD; nitrite reductase [NAD(P)H] large subunit: nirB.

## Acylglycerol degradation (module M00098, partly present)
(1) Triacylglycerol <=> 1,2-Diacyl-sn-glycerol. Triacylglycerol + H2O <=> 1,2-Diacyl-sn-glycerol + Fatty acid (R02250, EC 3.1.1.3). Catalysed by triacylglycerol lipase: HMPREF0772_10175, HMPREF0772_10515.
(2) 1,2-Diacyl-sn-glycerol <=> 1-Acylglycerol. 1,2-Diacyl-sn-glycerol + H2O <=> 1-Acylglycerol + Fatty acid (R02687, EC 3.1.1.3). Catalysed by triacylglycerol lipase: HMPREF0772_10175, HMPREF0772_10515.
(3) 1-Acylglycerol <=> Glycerol. Reaction R01351. No gene is listed for this step.

## Galactose degradation, Leloir pathway, galactose => alpha-D-glucose-1P (module M00632, partly present)
(1) D-Galactose <=> alpha-D-Galactose (R10619, EC 5.1.3.3). Catalysed by aldose 1-epimerase: HMPREF0772_10856.
(2) alpha-D-Galactose <=> alpha-D-Galactose 1-phosphate. Reaction R01092. No gene is listed for this step.
(3) alpha-D-Galactose 1-phosphate + UDP-glucose <=> UDP-alpha-D-galactose + D-Glucose 1-phosphate. Reaction R00955. No gene is listed for this step.
(4) UDP-alpha-D-galactose <=> UDP-glucose. UDP-glucose <=> UDP-alpha-D-galactose (R00291, EC 5.1.3.2). Catalysed by UDP-glucose 4-epimerase: HMPREF0772_10370.

## Further reactions
* (S)-3-Hydroxyhexadecanoyl-CoA <=> 3-Oxopalmitoyl-CoA. (S)-3-Hydroxyhexadecanoyl-CoA + NAD+ <=> 3-Oxopalmitoyl-CoA + NADH + H+ (R04737, EC 1.1.1.35). Catalysed by 3-hydroxyacyl-CoA dehydrogenase: HMPREF0772_10273.
* 3-Oxopalmitoyl-CoA <=> Tetradecanoyl-CoA + Acetyl-CoA. Tetradecanoyl-CoA + Acetyl-CoA <=> CoA + 3-Oxopalmitoyl-CoA (R03991, EC 2.3.1.16). Catalysed by acetyl-CoA acyltransferase: HMPREF0772_10274.
